A KEGG organism pathway
Organism: Bordetella bronchiseptica 253 (Prokaryotes > Bacteria > Betaproteobacteria > Bordetella)
The steps and any description are KEGG's general ones. This genome's genes are matched to them by orthology.

Reaction sequence 1 (genes listed for only part of it):
1) D-Erythrose 4-phosphate <=> 4-Phospho-D-erythronate. Reaction R01825. No gene is listed for this step.
2) 4-Phospho-D-erythronate <=> 2-Oxo-3-hydroxy-4-phosphobutanoate. Reaction R04210. No gene is listed for this step.
3) 2-Oxo-3-hydroxy-4-phosphobutanoate <=> O-Phospho-4-hydroxy-L-threonine. O-Phospho-4-hydroxy-L-threonine + 2-Oxoglutarate <=> 2-Oxo-3-hydroxy-4-phosphobutanoate + L-Glutamate (R05085, EC 2.6.1.52). Catalysed by phosphoserine aminotransferase: serC (BN112_1276).
4) O-Phospho-4-hydroxy-L-threonine => 2-Amino-3-oxo-4-phosphonooxybutyrate. O-Phospho-4-hydroxy-L-threonine + NAD+ <=> 2-Amino-3-oxo-4-phosphonooxybutyrate + NADH + H+ (R05681, EC 1.1.1.262). Catalysed by 4-hydroxythreonine-4-phosphate dehydrogenase: BN112_1594.
5) 2-Amino-3-oxo-4-phosphonooxybutyrate => 3-Amino-2-oxopropyl phosphate. 2-Amino-3-oxo-4-phosphonooxybutyrate <=> 3-Amino-2-oxopropyl phosphate + CO2 (R07406, EC 1.1.1.262). Catalysed by 4-hydroxythreonine-4-phosphate dehydrogenase: BN112_1594.
6) 3-Amino-2-oxopropyl phosphate => Pyridoxine phosphate. 3-Amino-2-oxopropyl phosphate + 1-Deoxy-D-xylulose 5-phosphate <=> Pyridoxine phosphate + Orthophosphate + 2 H2O (R05838, EC 2.6.99.2). Catalysed by pyridoxine 5-phosphate synthase: pdxJ (BN112_1149).
7) Pyridoxine phosphate => Pyridoxal phosphate. Pyridoxine phosphate + Oxygen <=> Hydrogen peroxide + Pyridoxal phosphate (R00278, EC 1.4.3.5). Catalysed by pyridoxamine 5'-phosphate oxidase: pdxH (BN112_4361).

Further reactions:
* O-Phospho-4-hydroxy-L-threonine => 4-Hydroxy-L-threonine. O-Phospho-4-hydroxy-L-threonine + H2O <=> 4-Hydroxy-L-threonine + Orthophosphate (R05086, EC 4.2.3.1). Catalysed by threonine synthase: thrC (BN112_1588), BN112_4673.
* Pyridoxal => Pyridoxal phosphate. ATP + Pyridoxal <=> ADP + Pyridoxal phosphate (R00174, EC 2.7.1.35). Catalysed by pyridoxine kinase: pdxK (BN112_0672).
* Pyridoxine <=> Pyridoxal. Pyridoxine + Oxygen <=> Pyridoxal + Hydrogen peroxide (R01711, EC 1.4.3.5). Catalysed by pyridoxamine 5'-phosphate oxidase: pdxH.
* Pyridoxine => Pyridoxine phosphate. ATP + Pyridoxine <=> ADP + Pyridoxine phosphate (R01909, EC 2.7.1.35). Catalysed by pyridoxine kinase: pdxK.
* Pyridoxamine phosphate => Pyridoxal phosphate. Pyridoxamine phosphate + H2O + Oxygen <=> Pyridoxal phosphate + Ammonia + Hydrogen peroxide (R00277, EC 1.4.3.5). Catalysed by pyridoxamine 5'-phosphate oxidase: pdxH.
* Pyridoxamine <=> Pyridoxal. Pyridoxamine + H2O + Oxygen <=> Pyridoxal + Ammonia + Hydrogen peroxide (R01710, EC 1.4.3.5). Catalysed by pyridoxamine 5'-phosphate oxidase: pdxH.
* Pyridoxamine => Pyridoxamine phosphate. ATP + Pyridoxamine <=> ADP + Pyridoxamine phosphate (R02493, EC 2.7.1.35). Catalysed by pyridoxine kinase: pdxK.

Name of this pathway: Vitamin B6 metabolism - Bordetella bronchiseptica 253
KEGG pathway bbh00750
Class: Metabolism > Metabolism of cofactors and vitamins
